Lactobacillus sakei strain wikim 22 (Tjmoutinho/Lactobacillus): Primary bile acid biosynthesis
Organism: Latilactobacillus sakei
6 reactions and 2 genes.
The model file names no subsystems; reactions are grouped by the subsystem or pathway that their identifiers have in BiGG, VMH, KEGG or MetaCyc, so a group may be only a fragment of its pathway.

reaction | equation | compartment | EC | gene rule | PMID
chenodeoxycholoyltaurine amidohydrolase | H2O + Taurochenodeoxycholate ⇌ Taurine + Chenodiol | cytosol | 3.5.1.24, 3.5.1.74 | 1599_._17_._peg_._1605 | -
Taurocholate amidohydrolase | H2O + Taurocholate ⇌ Taurine + Cholate | cytosol | 3.5.1.24 | 1599_._17_._peg_._1605 | -
Glycocholate amidohydrolase | H2O + Glycocholate ⇌ Glycine + Cholate | cytosol | 3.5.1.24 | 1599_._17_._peg_._1605 | -
Glycochenodeoxycholate amidohydrolase | H2O + Glycochenodeoxycholate ⇌ Glycine + Chenodiol | cytosol | 3.5.1.24 | 1599_._17_._peg_._1605 | -
3alpha,7alpha,12alpha-trihydroxy-5beta-cholanoyl-CoA:propanoyl-CoA C-acyltransferase | Propionyl-CoA + Choloyl-CoA ⇌ CoA + 3alpha,7alpha,12alpha-Trihydroxy-5beta-24-oxocholestanoyl-CoA | cytosol | 2.3.1.176 | 1599_._17_._peg_._1912 | -
Propanoyl-CoA:acetyl-CoA C-acyltransferase | Propionyl-CoA + Chenodeoxycholoyl-CoA ⇌ CoA + 3alpha,7alpha-Dihydroxy-5beta-24-oxocholestanoyl-CoA | cytosol | 2.3.1.176 | 1599_._17_._peg_._1912 | -

Genes: 1599_._17_._peg_._1605, 1599_._17_._peg_._1912